yl_cyto_manipulated (erik40021/Modeling_iGEM): Transport, Extracellular
Organism: an organism or community that the file does not name
3 reactions.

1. Decanedioate extracellular transport
   Decanedioate [cytoplasm] -> Decanedioate [extracellular]

2. Dodecanedioate extracellular transport
   Dodecanedioate [cytoplasm] -> Dodecanedioate [extracellular]

3. Hexadecanedioate extracellular transport
   Hexadecanedioate [cytoplasm] -> DHexadecanedioate [extracellular]